GCA_025147325.1 (dienerlab/2026_strain_course): pyruvate decarboxylation to acetyl CoA
Organism: an organism or community that the file does not name
8 reactions and 4 genes.

1. pyruvate:thiamin diphosphate acetaldehydetransferase (decarboxylating) (rxn00011_c0), EC 2.2.1.6
   Pyruvate + H+ + TPP => CO2 + 2-Hydroxyethyl-ThPP  (cytosol)
   Genes: CP102262_1_3344
   KEGG R00014; MetaNetX MNXR102428

2. pyruvate:NAD+ 2-oxidoreductase (CoA-acetylating) (rxn00154_c0), EC 1.8.1.4
   Pyruvate + NAD + CoA => CO2 + NADH + Acetyl-CoA  (cytosol)
   Genes: CP102262_1_665
   KEGG R00209; MetaNetX MNXR102425

3. glycine synthase (rxn00908_c0), EC 1.4.4.2
   NAD + Glycine + Tetrahydrofolate => CO2 + NADH + NH3 + 5-10-Methylenetetrahydrofolate  (cytosol)
   Genes: CP102262_1_2564
   KEGG R01221; MetaNetX MNXR100330

4. Dihydrolipoamide:NAD+ oxidoreductase (rxn01241_c0), EC 1.8.1.4
   NAD + Dihydrolipoamide <=> H+ + NADH + Lipoamide  (cytosol)
   Genes: CP102262_1_3307 or CP102262_1_665
   KEGG R01698; MetaNetX MNXR100066

5. 2-oxoadipate dehydrogenase complex (rxn01418_c0), EC 1.8.1.4
   H+ + NAD + CoA + 2-Oxoadipate => CO2 + NADH + Glutaryl-CoA  (cytosol)
   Genes: CP102262_1_3307 or CP102262_1_665
   KEGG R01933; MetaNetX MNXR94818

6. dihydrolipoylprotein:NAD+ oxidoreductase (rxn06493_c0), EC 1.8.1.4
   NAD + Dihydrolipolprotein <=> H+ + NADH + Lipoylprotein  (cytosol)
   Genes: CP102262_1_3307 or CP102262_1_665
   KEGG R03815; MetaNetX MNXR100069

7. 2-Oxoglutarate dehydrogenase complex (rxn08094_c0), EC 1.8.1.4
   NAD + 2-Oxoglutarate + CoA => CO2 + NADH + Succinyl-CoA  (cytosol)
   Genes: CP102262_1_3307 or CP102262_1_665
   KEGG R08549; MetaNetX MNXR95655

8. enzyme N6-(dihydrolipoyl)lysine:NAD+ oxidoreductase (rxn15694_c0), EC 1.8.1.4
   NAD + Dihydrolipoamide-E <=> H+ + NADH + Enzyme N6-(lipoyl)lysine  (cytosol)
   Genes: CP102262_1_3307 or CP102262_1_665

Genes: CP102262_1_3344, CP102262_1_665, CP102262_1_2564, CP102262_1_3307